A KEGG organism pathway
Organism: Endozoicomonas sp. GU-1 (Prokaryotes > Bacteria > other Gammaproteobacteria > Endozoicomonas)
Derived from the reference map by orthology, which does not show that the pathway is active here.
Only part of this genome's gene assignments is listed here.

Reaction sequence 1 (genes listed for only part of it):
(1) 5-Phospho-alpha-D-ribose 1-diphosphate <=> 1-(5-Phospho-D-ribosyl)-ATP. 1-(5-Phospho-D-ribosyl)-ATP + Diphosphate <=> ATP + 5-Phospho-alpha-D-ribose 1-diphosphate (R01071, EC 2.4.2.17). Catalysed by ATP phosphoribosyltransferase: hisG (O2T12_21615).
(2) 1-(5-Phospho-D-ribosyl)-ATP => Phosphoribosyl-AMP. 1-(5-Phospho-D-ribosyl)-ATP + H2O <=> Phosphoribosyl-AMP + Diphosphate (R04035, EC 3.6.1.31). Catalysed by phosphoribosyl-ATP pyrophosphohydrolase: O2T12_07525.
(3) Phosphoribosyl-AMP => 5-(5-Phospho-D-ribosylaminoformimino)-1-(5-phosphoribosyl)-imidazole-4-carboxamide. Phosphoribosyl-AMP + H2O <=> 5-(5-Phospho-D-ribosylaminoformimino)-1-(5-phosphoribosyl)-imidazole-4-carboxamide (R04037, EC 3.5.4.19). Catalysed by phosphoribosyl-AMP cyclohydrolase: hisI (O2T12_07520).
(4) 5-(5-Phospho-D-ribosylaminoformimino)-1-(5-phosphoribosyl)-imidazole-4-carboxamide <=> N-(5'-Phospho-D-1'-ribulosylformimino)-5-amino-1-(5''-phospho-D-ribosyl)-4-imidazolecarboxamide (R04640, EC 5.3.1.16). Catalysed by phosphoribosylformimino-5-aminoimidazole carboxamide ribotide isomerase: hisA (O2T12_24200).
(5) N-(5'-Phospho-D-1'-ribulosylformimino)-5-amino-1-(5''-phospho-D-ribosyl)-4-imidazolecarboxamide => D-erythro-1-(Imidazol-4-yl)glycerol 3-phosphate. N-(5'-Phospho-D-1'-ribulosylformimino)-5-amino-1-(5''-phospho-D-ribosyl)-4-imidazolecarboxamide + L-Glutamine <=> D-erythro-1-(Imidazol-4-yl)glycerol 3-phosphate + 1-(5'-Phosphoribosyl)-5-amino-4-imidazolecarboxamide + L-Glutamate (R04558, EC 4.3.2.10). Catalysed by imidazole glycerol-phosphate synthase subunit HisF: hisF (O2T12_24190).
(6) D-erythro-1-(Imidazol-4-yl)glycerol 3-phosphate => 3-(Imidazol-4-yl)-2-oxopropyl phosphate. D-erythro-1-(Imidazol-4-yl)glycerol 3-phosphate <=> 3-(Imidazol-4-yl)-2-oxopropyl phosphate + H2O (R03457, EC 4.2.1.19). Catalysed by imidazoleglycerol-phosphate dehydratase: hisB (O2T12_24210).
(7) 3-(Imidazol-4-yl)-2-oxopropyl phosphate <=> L-Histidinol phosphate. L-Histidinol phosphate + 2-Oxoglutarate <=> 3-(Imidazol-4-yl)-2-oxopropyl phosphate + L-Glutamate (R03243, EC 2.6.1.9). Catalysed by histidinol-phosphate aminotransferase: O2T12_03065, hisC (O2T12_11310).
(8) L-Histidinol phosphate => L-Histidinol. Reaction R03013.
(9) L-Histidinol => L-Histidinal. L-Histidinol + NAD+ <=> L-Histidinal + NADH + H+ (R03012, EC 1.1.1.23). Catalysed by histidinol dehydrogenase: hisD (O2T12_21610).
(10) L-Histidinal => L-Histidine. L-Histidinal + H2O + NAD+ <=> L-Histidine + NADH + H+ (R01163, EC 1.1.1.23). Catalysed by histidinol dehydrogenase: hisD.

Further reactions:
- 4-Imidazolone-5-propanoate => N-Formimino-L-glutamate. 4-Imidazolone-5-propanoate + H2O <=> N-Formimino-L-glutamate (R02288, EC 3.5.2.7). Catalysed by imidazolonepropionase: hutI (O2T12_20875).
- L-Glutamate + L-Cysteine => gamma-L-Glutamyl-L-cysteine. ATP + L-Glutamate + L-Cysteine <=> ADP + Orthophosphate + gamma-L-Glutamyl-L-cysteine (R00894, EC 6.3.2.2). Catalysed by glutamate---cysteine ligase: O2T12_23275.

Name of this pathway: Histidine metabolism - Endozoicomonas sp. GU-1
KEGG pathway eng00340
Class: Metabolism > Amino acid metabolism
